Transport in an organism or community that the file does not name (part 2 of 2)
Subsystem of unknown_taxon_SEED_model (freiburgermsu/CommScores), a genome-scale metabolic model of an organism or community that the file does not name. It holds 200 reactions and 597 genes.
The model file names no subsystems; reactions are grouped by the subsystem or pathway that their identifiers have in BiGG, VMH, KEGG or MetaCyc, so a group may be only a fragment of its pathway.

92. sulfate transport in via proton symport, EC 2.A.53.-.-
   Sulfate [extracellular] + H+ [extracellular] <-> Sulfate [cytosol] + H+ [cytosol]
   Genes: PAg3_S12_assembly.RAST.CDS.1733 or PAg3_S12_assembly.RAST.CDS.1733_mRNA or PAg3_S12_assembly.RAST.CDS.2143 or PAg3_S12_assembly.RAST.CDS.2143_mRNA or PAg3_S12_assembly.RAST.CDS.31 or PAg3_S12_assembly.RAST.CDS.31_mRNA

93. Proton sodium antiport
   H+ [cytosol] + Na+ [extracellular] <-> H+ [extracellular] + Na+ [cytosol]
   Genes: (PAg3_S12_assembly.RAST.CDS.1215 or PAg3_S12_assembly.RAST.CDS.1215_mRNA) or (PAg3_S12_assembly.RAST.CDS.1011 or PAg3_S12_assembly.RAST.CDS.1011_mRNA)

94. Tetradecanoate transport via proton symport
   H+ [extracellular] + Myristic acid [extracellular] <-> H+ [cytosol] + Myristic acid [cytosol]
   Genes: PAg3_S12_assembly.RAST.CDS.2367 or PAg3_S12_assembly.RAST.CDS.2367_mRNA

95. D glucarate transport via proton symport reversible, EC 2.A.3.1.-
   H+ [extracellular] + D-Glucarate [extracellular] <-> H+ [cytosol] + D-Glucarate [cytosol]
   Genes: PAg3_S12_assembly.RAST.CDS.3342 or PAg3_S12_assembly.RAST.CDS.3342_mRNA or PAg3_S12_assembly.RAST.CDS.4361 or PAg3_S12_assembly.RAST.CDS.4361_mRNA

96. phosphonate transporting ATPase, EC 3.6.3.28, 7.3.2.2
   H2O [cytosol] + ATP [cytosol] + Phosphonate [extracellular] -> ADP [cytosol] + Phosphate [cytosol] + H+ [cytosol] + Phosphonate [cytosol]
   Genes: (PAg3_S12_assembly.RAST.CDS.51 or PAg3_S12_assembly.RAST.CDS.51_mRNA) and (PAg3_S12_assembly.RAST.CDS.54 or PAg3_S12_assembly.RAST.CDS.54_mRNA) and (PAg3_S12_assembly.RAST.CDS.52 or PAg3_S12_assembly.RAST.CDS.52_mRNA) and (PAg3_S12_assembly.RAST.CDS.53 or PAg3_S12_assembly.RAST.CDS.53_mRNA)

97. manganese transport in via proton symport, EC 2.A.55.-.-
   Mn2+ [extracellular] + H+ [extracellular] -> Mn2+ [cytosol] + H+ [cytosol]
   Genes: PAg3_S12_assembly.RAST.CDS.2327 or PAg3_S12_assembly.RAST.CDS.2327_mRNA

98. L-methionine S-oxide transport via ABC system
   H2O [cytosol] + ATP [cytosol] + L-Methionine S-oxide [extracellular] -> ADP [cytosol] + Phosphate [cytosol] + H+ [cytosol] + L-Methionine S-oxide [cytosol]
   Genes: (PAg3_S12_assembly.RAST.CDS.1377 or PAg3_S12_assembly.RAST.CDS.1377_mRNA or PAg3_S12_assembly.RAST.CDS.1424 or PAg3_S12_assembly.RAST.CDS.1424_mRNA or PAg3_S12_assembly.RAST.CDS.1849 or PAg3_S12_assembly.RAST.CDS.1849_mRNA) and (PAg3_S12_assembly.RAST.CDS.1378 or PAg3_S12_assembly.RAST.CDS.1378_mRNA or PAg3_S12_assembly.RAST.CDS.1851 or PAg3_S12_assembly.RAST.CDS.1851_mRNA)

99. Transport of a ketoglutarate extracellular, EC 2.A.1.6.-
   2-Oxoglutarate [extracellular] + H+ [extracellular] <-> 2-Oxoglutarate [cytosol] + H+ [cytosol]
   Genes: (PAg3_S12_assembly.RAST.CDS.1876 or PAg3_S12_assembly.RAST.CDS.1876_mRNA) or (PAg3_S12_assembly.RAST.CDS.3993 or PAg3_S12_assembly.RAST.CDS.3993_mRNA)

100. ethanolamine transport in/out via proton symport, EC 2.A.3.5.-
   H+ [extracellular] + Aminoethanol [extracellular] <-> H+ [cytosol] + Aminoethanol [cytosol]
   Genes: PAg3_S12_assembly.RAST.CDS.3206 or PAg3_S12_assembly.RAST.CDS.3206_mRNA

101. D-malate transport in via proton symport
   H+ [extracellular] + D-Malate [extracellular] <-> H+ [cytosol] + D-Malate [cytosol]
   Genes: PAg3_S12_assembly.RAST.CDS.3647 or PAg3_S12_assembly.RAST.CDS.3647_mRNA

102. cysteate transport via ABC system
   H2O [cytosol] + ATP [cytosol] + L-Cysteate [extracellular] -> ADP [cytosol] + Phosphate [cytosol] + H+ [cytosol] + L-Cysteate [cytosol]
   Genes: PAg3_S12_assembly.RAST.CDS.4074 or PAg3_S12_assembly.RAST.CDS.4074_mRNA

103. D glucose transport via PEP Pyr PTS
   D-Glucose [extracellular] + Phosphoenolpyruvate [cytosol] -> Pyruvate [cytosol] + D-glucose-6-phosphate [cytosol]
   Genes: (PAg3_S12_assembly.RAST.CDS.1133 or PAg3_S12_assembly.RAST.CDS.1133_mRNA or PAg3_S12_assembly.RAST.CDS.1455 or PAg3_S12_assembly.RAST.CDS.1455_mRNA) and (PAg3_S12_assembly.RAST.CDS.3794 or PAg3_S12_assembly.RAST.CDS.3794_mRNA) and (PAg3_S12_assembly.RAST.CDS.3793 or PAg3_S12_assembly.RAST.CDS.3793_mRNA) and PAg3_S12_assembly.RAST.CDS.2225 and (PAg3_S12_assembly.RAST.CDS.372 or PAg3_S12_assembly.RAST.CDS.598) and PAg3_S12_assembly.RAST.CDS.2225 and PAg3_S12_assembly.RAST.CDS.3795 and (PAg3_S12_assembly.RAST.CDS.3795 or PAg3_S12_assembly.RAST.CDS.3795_mRNA) and (PAg3_S12_assembly.RAST.CDS.372 or PAg3_S12_assembly.RAST.CDS.598)

104. Glucose-6-phosphate transport via phosphate antiport
   2 Phosphate [cytosol] + D-glucose-6-phosphate [extracellular] <-> 2 Phosphate [extracellular] + D-glucose-6-phosphate [cytosol]
   Genes: PAg3_S12_assembly.RAST.CDS.1144 or PAg3_S12_assembly.RAST.CDS.1144_mRNA

105. D-Glucose 6-phosphate transport via proton symport
   H+ [cytosol] + D-glucose-6-phosphate [cytosol] -> H+ [extracellular] + D-glucose-6-phosphate [extracellular]
   Genes: PAg3_S12_assembly.RAST.CDS.1144 or PAg3_S12_assembly.RAST.CDS.1144_mRNA

106. Fe(III)dicitrate-ABC transport, EC 3.6.3.34, 7.2.2.r
   H2O [cytosol] + ATP [cytosol] + Fe(III)dicitrate [extracellular] -> ADP [cytosol] + Phosphate [cytosol] + H+ [cytosol] + Fe(III)dicitrate [cytosol]
   Genes: PAg3_S12_assembly.RAST.CDS.2488 or PAg3_S12_assembly.RAST.CDS.2488_mRNA

107. nitrate transport in via proton symport
   H+ [extracellular] + Nitrate [extracellular] -> H+ [cytosol] + Nitrate [cytosol]
   Genes: PAg3_S12_assembly.RAST.CDS.4397 or PAg3_S12_assembly.RAST.CDS.4397_mRNA

108. Nitrate reductase (Menaquinol-8) (periplasm)
   H+ [extracellular] + Nitrate [cytosol] + Menaquinol 8 [cytosol] -> H2O [cytosol] + Nitrite [cytosol] + Menaquinone 8 [cytosol]
   Genes: (PAg3_S12_assembly.RAST.CDS.4399 or PAg3_S12_assembly.RAST.CDS.4399_mRNA) and (PAg3_S12_assembly.RAST.CDS.768 or PAg3_S12_assembly.RAST.CDS.768_mRNA) and (PAg3_S12_assembly.RAST.CDS.4398 or PAg3_S12_assembly.RAST.CDS.4398_mRNA)

109. Nitrate reductase (Ubiquinol-8) (periplasm), EC 1.7.99.4
   H+ [extracellular] + Nitrate [cytosol] + Ubiquinol-8 [cytosol] -> H2O [cytosol] + Nitrite [cytosol] + Ubiquinone-8 [cytosol]
   Genes: (PAg3_S12_assembly.RAST.CDS.4399 or PAg3_S12_assembly.RAST.CDS.4399_mRNA) and (PAg3_S12_assembly.RAST.CDS.768 or PAg3_S12_assembly.RAST.CDS.768_mRNA) and (PAg3_S12_assembly.RAST.CDS.4398 or PAg3_S12_assembly.RAST.CDS.4398_mRNA)

110. phosphate transport inout via three Na plus symporter, EC 2.A.58.-.-
   Phosphate [extracellular] + 3 Na+ [extracellular] -> Phosphate [cytosol] + 3 Na+ [cytosol]
   Genes: PAg3_S12_assembly.RAST.CDS.864 or PAg3_S12_assembly.RAST.CDS.864_mRNA

111. ATP phosphohydrolase polar amino acid importing, EC 3.6.3.21, 3.A.1.3.-
   H2O [cytosol] + ATP [cytosol] + L-Arginine [extracellular] -> ADP [cytosol] + Phosphate [cytosol] + L-Arginine [cytosol] + H+ [cytosol]
   Genes: (PAg3_S12_assembly.RAST.CDS.2032 or PAg3_S12_assembly.RAST.CDS.2032_mRNA) and (PAg3_S12_assembly.RAST.CDS.2029 or PAg3_S12_assembly.RAST.CDS.2029_mRNA) and (PAg3_S12_assembly.RAST.CDS.1411 or PAg3_S12_assembly.RAST.CDS.1411_mRNA) and (PAg3_S12_assembly.RAST.CDS.2033 or PAg3_S12_assembly.RAST.CDS.2033_mRNA) and (PAg3_S12_assembly.RAST.CDS.2031 or PAg3_S12_assembly.RAST.CDS.2031_mRNA) and (PAg3_S12_assembly.RAST.CDS.2030 or PAg3_S12_assembly.RAST.CDS.2030_mRNA)

112. arginine/ornithine antiporter (periplasm)
   L-Arginine [extracellular] + Ornithine [cytosol] <-> L-Arginine [cytosol] + Ornithine [extracellular]
   Genes: PAg3_S12_assembly.RAST.CDS.1070 or PAg3_S12_assembly.RAST.CDS.1070_mRNA or PAg3_S12_assembly.RAST.CDS.422 or PAg3_S12_assembly.RAST.CDS.422_mRNA

113. ornithine transport via ABC system, EC 3.6.3.21
   H2O [cytosol] + ATP [cytosol] + Ornithine [extracellular] -> ADP [cytosol] + Phosphate [cytosol] + Ornithine [cytosol] + H+ [cytosol]
   Genes: (PAg3_S12_assembly.RAST.CDS.1705 or PAg3_S12_assembly.RAST.CDS.1705_mRNA or PAg3_S12_assembly.RAST.CDS.1978 or PAg3_S12_assembly.RAST.CDS.1978_mRNA or PAg3_S12_assembly.RAST.CDS.2402 or PAg3_S12_assembly.RAST.CDS.2402_mRNA) and (PAg3_S12_assembly.RAST.CDS.1411 or PAg3_S12_assembly.RAST.CDS.1411_mRNA) and (PAg3_S12_assembly.RAST.CDS.1977 or PAg3_S12_assembly.RAST.CDS.1977_mRNA or PAg3_S12_assembly.RAST.CDS.2401 or PAg3_S12_assembly.RAST.CDS.2401_mRNA) and (PAg3_S12_assembly.RAST.CDS.1979 or PAg3_S12_assembly.RAST.CDS.1979_mRNA or PAg3_S12_assembly.RAST.CDS.2403 or PAg3_S12_assembly.RAST.CDS.2403_mRNA) and (PAg3_S12_assembly.RAST.CDS.1980 or PAg3_S12_assembly.RAST.CDS.1980_mRNA or PAg3_S12_assembly.RAST.CDS.2404 or PAg3_S12_assembly.RAST.CDS.2404_mRNA)

114. MOPS transport via ABC system
   H2O [cytosol] + ATP [cytosol] + MOPS [extracellular] -> ADP [cytosol] + Phosphate [cytosol] + H+ [cytosol] + MOPS [cytosol]
   Genes: PAg3_S12_assembly.RAST.CDS.4074 or PAg3_S12_assembly.RAST.CDS.4074_mRNA

115. monosaccharide transporting ATPase, EC 3.6.3.17
   H2O [cytosol] + ATP [cytosol] + D-Ribose [extracellular] -> ADP [cytosol] + Phosphate [cytosol] + H+ [cytosol] + D-Ribose [cytosol]
   Genes: (PAg3_S12_assembly.RAST.CDS.1088 or PAg3_S12_assembly.RAST.CDS.1088_mRNA or PAg3_S12_assembly.RAST.CDS.3779 or PAg3_S12_assembly.RAST.CDS.3779_mRNA) and (PAg3_S12_assembly.RAST.CDS.1089 or PAg3_S12_assembly.RAST.CDS.1089_mRNA or PAg3_S12_assembly.RAST.CDS.3778 or PAg3_S12_assembly.RAST.CDS.3778_mRNA) and (PAg3_S12_assembly.RAST.CDS.1091 or PAg3_S12_assembly.RAST.CDS.1091_mRNA or PAg3_S12_assembly.RAST.CDS.3780 or PAg3_S12_assembly.RAST.CDS.3780_mRNA) and (PAg3_S12_assembly.RAST.CDS.3777 or PAg3_S12_assembly.RAST.CDS.3777_mRNA)

116. Hypoxanthine ion-coupled transport
   H+ [extracellular] + HYXN [extracellular] <-> H+ [cytosol] + HYXN [cytosol]
   Genes: PAg3_S12_assembly.RAST.CDS.903 or PAg3_S12_assembly.RAST.CDS.903_mRNA

117. sulfoacetate transport via ABC system
   H2O [cytosol] + ATP [cytosol] + Sulfoacetate [extracellular] -> ADP [cytosol] + Phosphate [cytosol] + H+ [cytosol] + Sulfoacetate [cytosol]
   Genes: (PAg3_S12_assembly.RAST.CDS.2087 or PAg3_S12_assembly.RAST.CDS.2087_mRNA or PAg3_S12_assembly.RAST.CDS.4075 or PAg3_S12_assembly.RAST.CDS.4075_mRNA) and (PAg3_S12_assembly.RAST.CDS.4074 or PAg3_S12_assembly.RAST.CDS.4074_mRNA) and (PAg3_S12_assembly.RAST.CDS.2084 or PAg3_S12_assembly.RAST.CDS.2084_mRNA) and (PAg3_S12_assembly.RAST.CDS.2085 or PAg3_S12_assembly.RAST.CDS.2085_mRNA)

118. magnesium transport in/out via permease (no H+), EC 1.A.35.-.-
   Mg [cytosol] <-> Mg [extracellular]
   Genes: PAg3_S12_assembly.RAST.CDS.3061 or PAg3_S12_assembly.RAST.CDS.3061_mRNA or PAg3_S12_assembly.RAST.CDS.3609 or PAg3_S12_assembly.RAST.CDS.3609_mRNA

119. TYRt6, EC 2.A.3.1.-
   H+ [extracellular] + L-Tyrosine [extracellular] <-> H+ [cytosol] + L-Tyrosine [cytosol]
   Genes: PAg3_S12_assembly.RAST.CDS.1290 or PAg3_S12_assembly.RAST.CDS.1290_mRNA

120. nonpolar amino acid transporting ATPase, EC 3.6.3.22
   H2O [cytosol] + ATP [cytosol] + L-Isoleucine [extracellular] -> ADP [cytosol] + Phosphate [cytosol] + H+ [cytosol] + L-Isoleucine [cytosol]
   Genes: (PAg3_S12_assembly.RAST.CDS.3421 or PAg3_S12_assembly.RAST.CDS.3421_mRNA) and (PAg3_S12_assembly.RAST.CDS.3423 or PAg3_S12_assembly.RAST.CDS.3423_mRNA) and (PAg3_S12_assembly.RAST.CDS.3420 or PAg3_S12_assembly.RAST.CDS.3420_mRNA) and (PAg3_S12_assembly.RAST.CDS.3419 or PAg3_S12_assembly.RAST.CDS.3419_mRNA) and (PAg3_S12_assembly.RAST.CDS.3422 or PAg3_S12_assembly.RAST.CDS.3422_mRNA)

121. ABC type manganese permease complex, EC 3.6.3.35, 3.A.1.15.-, 7.2.2.c
   H2O [cytosol] + ATP [cytosol] + Mn2+ [extracellular] -> ADP [cytosol] + Phosphate [cytosol] + Mn2+ [cytosol] + H+ [cytosol]
   Genes: (PAg3_S12_assembly.RAST.CDS.1645 or PAg3_S12_assembly.RAST.CDS.1645_mRNA) and (PAg3_S12_assembly.RAST.CDS.1643 or PAg3_S12_assembly.RAST.CDS.1643_mRNA) and (PAg3_S12_assembly.RAST.CDS.1644 or PAg3_S12_assembly.RAST.CDS.1644_mRNA) and (PAg3_S12_assembly.RAST.CDS.1642 or PAg3_S12_assembly.RAST.CDS.1642_mRNA)

122. Vitamin ABC transport
   H2O [cytosol] + ATP [cytosol] + Vitamin B12 [extracellular] -> ADP [cytosol] + Phosphate [cytosol] + H+ [cytosol] + Vitamin B12 [cytosol]
   Genes: PAg3_S12_assembly.RAST.CDS.722 and PAg3_S12_assembly.RAST.CDS.724 and PAg3_S12_assembly.RAST.CDS.1341

123. methanesulfonate transport via ABC system
   H2O [cytosol] + ATP [cytosol] + methanesulfonate [extracellular] -> ADP [cytosol] + Phosphate [cytosol] + H+ [cytosol] + methanesulfonate [cytosol]
   Genes: (PAg3_S12_assembly.RAST.CDS.2087 or PAg3_S12_assembly.RAST.CDS.2087_mRNA or PAg3_S12_assembly.RAST.CDS.4075 or PAg3_S12_assembly.RAST.CDS.4075_mRNA) and (PAg3_S12_assembly.RAST.CDS.4074 or PAg3_S12_assembly.RAST.CDS.4074_mRNA) and (PAg3_S12_assembly.RAST.CDS.2084 or PAg3_S12_assembly.RAST.CDS.2084_mRNA) and (PAg3_S12_assembly.RAST.CDS.2085 or PAg3_S12_assembly.RAST.CDS.2085_mRNA)

124. Uracil permease, EC 2.A.40.-.-
   H+ [extracellular] + Uracil [extracellular] <-> H+ [cytosol] + Uracil [cytosol]
   Genes: (PAg3_S12_assembly.RAST.CDS.26 or PAg3_S12_assembly.RAST.CDS.26_mRNA or PAg3_S12_assembly.RAST.CDS.3290 or PAg3_S12_assembly.RAST.CDS.3290_mRNA or PAg3_S12_assembly.RAST.CDS.529 or PAg3_S12_assembly.RAST.CDS.529_mRNA) or PAg3_S12_assembly.RAST.CDS.3843 or (PAg3_S12_assembly.RAST.CDS.2124 or PAg3_S12_assembly.RAST.CDS.2124_mRNA) or PAg3_S12_assembly.RAST.CDS.3843

125. ATP phosphohydrolase polar amino acid importing, EC 3.6.3.21, 7.4.2.1
   H2O [cytosol] + ATP [cytosol] + L-Glutamine [extracellular] -> ADP [cytosol] + Phosphate [cytosol] + L-Glutamine [cytosol] + H+ [cytosol]
   Genes: (PAg3_S12_assembly.RAST.CDS.1986 or PAg3_S12_assembly.RAST.CDS.1986_mRNA) and (PAg3_S12_assembly.RAST.CDS.1985 or PAg3_S12_assembly.RAST.CDS.1985_mRNA) and (PAg3_S12_assembly.RAST.CDS.1984 or PAg3_S12_assembly.RAST.CDS.1984_mRNA)

126. nonpolar amino acid transporting ATPase, EC 3.6.3.22
   H2O [cytosol] + ATP [cytosol] + L-Valine [extracellular] -> ADP [cytosol] + Phosphate [cytosol] + H+ [cytosol] + L-Valine [cytosol]
   Genes: (PAg3_S12_assembly.RAST.CDS.3421 or PAg3_S12_assembly.RAST.CDS.3421_mRNA) and (PAg3_S12_assembly.RAST.CDS.3423 or PAg3_S12_assembly.RAST.CDS.3423_mRNA) and (PAg3_S12_assembly.RAST.CDS.3420 or PAg3_S12_assembly.RAST.CDS.3420_mRNA) and (PAg3_S12_assembly.RAST.CDS.3419 or PAg3_S12_assembly.RAST.CDS.3419_mRNA) and (PAg3_S12_assembly.RAST.CDS.3422 or PAg3_S12_assembly.RAST.CDS.3422_mRNA)

127. Octadecanoate transport via proton symport
   H+ [extracellular] + ocdca [extracellular] <-> H+ [cytosol] + ocdca [cytosol]
   Genes: PAg3_S12_assembly.RAST.CDS.2367 or PAg3_S12_assembly.RAST.CDS.2367_mRNA

128. Potassium uptake, EC 1.A.1.-.-
   K+ [cytosol] -> K+ [extracellular]
   Genes: PAg3_S12_assembly.RAST.CDS.1946 or PAg3_S12_assembly.RAST.CDS.29

129. thymine transport in/out via proton symport
   H+ [extracellular] + Thymine [extracellular] <-> H+ [cytosol] + Thymine [cytosol]
   Genes: PAg3_S12_assembly.RAST.CDS.2124 or PAg3_S12_assembly.RAST.CDS.2124_mRNA

130. L-rhamnose transport via proton symport
   H+ [extracellular] + L-Rhamnose [extracellular] <-> H+ [cytosol] + L-Rhamnose [cytosol]
   Genes: PAg3_S12_assembly.RAST.CDS.451 or PAg3_S12_assembly.RAST.CDS.451_mRNA

131. thiamine transport via ABC system, EC 7.6.2.p
   H2O [cytosol] + ATP [cytosol] + Thiamin [extracellular] -> ADP [cytosol] + Phosphate [cytosol] + H+ [cytosol] + Thiamin [cytosol]
   Genes: (PAg3_S12_assembly.RAST.CDS.1246 or PAg3_S12_assembly.RAST.CDS.1246_mRNA) and (PAg3_S12_assembly.RAST.CDS.1244 or PAg3_S12_assembly.RAST.CDS.1244_mRNA) and (PAg3_S12_assembly.RAST.CDS.1245 or PAg3_S12_assembly.RAST.CDS.1245_mRNA)

132. PHEt6, EC 2.A.3.1.-
   L-Phenylalanine [extracellular] + H+ [extracellular] <-> L-Phenylalanine [cytosol] + H+ [cytosol]
   Genes: (PAg3_S12_assembly.RAST.CDS.1290 or PAg3_S12_assembly.RAST.CDS.1290_mRNA) or (PAg3_S12_assembly.RAST.CDS.1290 or PAg3_S12_assembly.RAST.CDS.1290_mRNA)

133. Fucose 1-phosphate transport via phosphate antiport
   2 Phosphate [cytosol] + L-Fucose 1-phosphate [extracellular] <-> 2 Phosphate [extracellular] + L-Fucose 1-phosphate [cytosol]
   Genes: PAg3_S12_assembly.RAST.CDS.1144 or PAg3_S12_assembly.RAST.CDS.1144_mRNA

134. Myo inositol transporter 1
   H+ [extracellular] + L-Inositol [extracellular] <-> H+ [cytosol] + L-Inositol [cytosol]
   Genes: PAg3_S12_assembly.RAST.CDS.1500 or PAg3_S12_assembly.RAST.CDS.1500_mRNA or PAg3_S12_assembly.RAST.CDS.1871 or PAg3_S12_assembly.RAST.CDS.1871_mRNA

135. adenine transport in via proton symport
   H+ [extracellular] + Adenine [extracellular] <-> H+ [cytosol] + Adenine [cytosol]
   Genes: PAg3_S12_assembly.RAST.CDS.3693 or PAg3_S12_assembly.RAST.CDS.3693_mRNA

136. L-cystine transport via ABC system, EC 3.A.1.3.-
   H2O [cytosol] + ATP [cytosol] + L-Cystine [extracellular] -> ADP [cytosol] + Phosphate [cytosol] + H+ [cytosol] + L-Cystine [cytosol]
   Genes: (PAg3_S12_assembly.RAST.CDS.127 or PAg3_S12_assembly.RAST.CDS.127_mRNA) and (PAg3_S12_assembly.RAST.CDS.125 or PAg3_S12_assembly.RAST.CDS.125_mRNA) and (PAg3_S12_assembly.RAST.CDS.126 or PAg3_S12_assembly.RAST.CDS.126_mRNA)

137. Reduced glutathione via ABC system (periplasm), EC 7.4.2.i
   H2O [cytosol] + ATP [cytosol] + GSH [extracellular] -> ADP [cytosol] + Phosphate [cytosol] + GSH [cytosol] + H+ [cytosol]
   Genes: PAg3_S12_assembly.RAST.CDS.2005 and PAg3_S12_assembly.RAST.CDS.2003 and PAg3_S12_assembly.RAST.CDS.2004 and PAg3_S12_assembly.RAST.CDS.2002

138. Adenosylcobalamin transport via ABC system (periplasm), EC 3.6.3.33
   H2O [cytosol] + ATP [cytosol] + Calomide [extracellular] -> ADP [cytosol] + Phosphate [cytosol] + H+ [cytosol] + Calomide [cytosol]
   Genes: PAg3_S12_assembly.RAST.CDS.722 and PAg3_S12_assembly.RAST.CDS.724 and PAg3_S12_assembly.RAST.CDS.1341

139. D-alanyl-D-alanine (DalaDala) transport via ABC system (periplasm), EC 3.6.3.23
   H2O [cytosol] + ATP [cytosol] + Ala-Ala [extracellular] -> ADP [cytosol] + Phosphate [cytosol] + H+ [cytosol] + Ala-Ala [cytosol]
   Genes: PAg3_S12_assembly.RAST.CDS.3658 and PAg3_S12_assembly.RAST.CDS.3662 and PAg3_S12_assembly.RAST.CDS.3659 and PAg3_S12_assembly.RAST.CDS.3661 and PAg3_S12_assembly.RAST.CDS.3660

140. N-acetylmuramate transport via PEP:Pyr PTS (periplasm)
   Phosphoenolpyruvate [cytosol] + N-Acetylmuramate [extracellular] -> Pyruvate [cytosol] + MurNAc 6-phosphate [cytosol]
   Genes: PAg3_S12_assembly.RAST.CDS.917 and PAg3_S12_assembly.RAST.CDS.917

141. choline transport via proton symport (periplasm)
   H+ [extracellular] + Choline [extracellular] <-> H+ [cytosol] + Choline [cytosol]
   Genes: PAg3_S12_assembly.RAST.CDS.235 or PAg3_S12_assembly.RAST.CDS.235_mRNA or PAg3_S12_assembly.RAST.CDS.30 or PAg3_S12_assembly.RAST.CDS.30_mRNA

142. iron (II) transport via diffusion (extracellular to periplasm)
   Fe2+ [cytosol] <-> Fe2+ [extracellular]
   Genes: (PAg3_S12_assembly.RAST.CDS.4064 or PAg3_S12_assembly.RAST.CDS.4064_mRNA) or (PAg3_S12_assembly.RAST.CDS.135 or PAg3_S12_assembly.RAST.CDS.135_mRNA)

143. NAD(P) transhydrogenase (periplasm), EC 1.6.1.1
   NADH [cytosol] + NADP [cytosol] + 2 H+ [extracellular] -> NAD [cytosol] + NADPH [cytosol] + 2 H+ [cytosol]
   Genes: PAg3_S12_assembly.RAST.CDS.424 and (PAg3_S12_assembly.RAST.CDS.425 or PAg3_S12_assembly.RAST.CDS.425_mRNA) and PAg3_S12_assembly.RAST.CDS.424 and (PAg3_S12_assembly.RAST.CDS.4233 or PAg3_S12_assembly.RAST.CDS.4233_mRNA)

144. Glucose dehydrogenase (ubiquinone-8 as acceptor) (periplasm)
   H2O [cytosol] + D-Glucose [cytosol] + Ubiquinone-8 [extracellular] -> H+ [cytosol] + GLCN [cytosol] + Ubiquinol-8 [extracellular]
   Genes: (PAg3_S12_assembly.RAST.CDS.2009 or PAg3_S12_assembly.RAST.CDS.2009_mRNA) or (PAg3_S12_assembly.RAST.CDS.525 or PAg3_S12_assembly.RAST.CDS.525_mRNA or PAg3_S12_assembly.RAST.CDS.940 or PAg3_S12_assembly.RAST.CDS.940_mRNA)

145. K plus importing ATPase, EC 3.6.3.10, 3.6.3.12, 7.2.2.d
   H2O [cytosol] + ATP [cytosol] + K+ [extracellular] -> ADP [cytosol] + Phosphate [cytosol] + H+ [cytosol] + K+ [cytosol]
   Genes: PAg3_S12_assembly.RAST.CDS.3348 and PAg3_S12_assembly.RAST.CDS.3349 and PAg3_S12_assembly.RAST.CDS.3347

146. Cob(1)alamin transport via ABC system (periplasm), EC 3.6.3.33
   H2O [cytosol] + ATP [cytosol] + Cbl [extracellular] -> ADP [cytosol] + Phosphate [cytosol] + H+ [cytosol] + Cbl [cytosol]
   Genes: (PAg3_S12_assembly.RAST.CDS.4238 or PAg3_S12_assembly.RAST.CDS.4238_mRNA) and PAg3_S12_assembly.RAST.CDS.722 and PAg3_S12_assembly.RAST.CDS.724 and PAg3_S12_assembly.RAST.CDS.1341

147. maltohexaose transport via ABC system (periplasm)
   H2O [cytosol] + ATP [cytosol] + Maltohexaose [extracellular] -> ADP [cytosol] + Phosphate [cytosol] + H+ [cytosol] + Maltohexaose [cytosol]
   Genes: (PAg3_S12_assembly.RAST.CDS.1858 or PAg3_S12_assembly.RAST.CDS.1858_mRNA) and (PAg3_S12_assembly.RAST.CDS.1770 or PAg3_S12_assembly.RAST.CDS.1770_mRNA or PAg3_S12_assembly.RAST.CDS.1857 or PAg3_S12_assembly.RAST.CDS.1857_mRNA)

148. hydrogenase (ubiquinone-8: 2 protons) (periplasm), EC 1.18.99.1
   2 H+ [cytosol] + H2 [cytosol] + Ubiquinone-8 [cytosol] -> 2 H+ [extracellular] + Ubiquinol-8 [cytosol]
   Genes: PAg3_S12_assembly.RAST.CDS.2738 or PAg3_S12_assembly.RAST.CDS.2738_mRNA or PAg3_S12_assembly.RAST.CDS.2969 or PAg3_S12_assembly.RAST.CDS.2969_mRNA

149. Chlorideproton antiport
   H+ [cytosol] + 2 Cl- [extracellular] <-> H+ [extracellular] + 2 Cl- [cytosol]
   Genes: PAg3_S12_assembly.RAST.CDS.1546 or PAg3_S12_assembly.RAST.CDS.1546_mRNA

150. NMN permease (periplasm)
   Nicotinamide ribonucleotide [extracellular] <-> Nicotinamide ribonucleotide [cytosol]
   Genes: PAg3_S12_assembly.RAST.CDS.1895 or PAg3_S12_assembly.RAST.CDS.1895_mRNA

151. Pantothenate sodium symporter (periplasm)
   PAN [extracellular] + Na+ [extracellular] <-> PAN [cytosol] + Na+ [cytosol]
   Genes: PAg3_S12_assembly.RAST.CDS.4528 or PAg3_S12_assembly.RAST.CDS.4528_mRNA

152. cobalt (Co+2) transport via diffusion (extracellular to periplasm)
   Co2+ [cytosol] <-> Co2+ [extracellular]
   Genes: PAg3_S12_assembly.RAST.CDS.3061 or PAg3_S12_assembly.RAST.CDS.3061_mRNA or PAg3_S12_assembly.RAST.CDS.3609 or PAg3_S12_assembly.RAST.CDS.3609_mRNA

153. chloride (Cl-1) transport via diffusion (extracellular to periplasm)
   Cl- [extracellular] -> Cl- [cytosol]
   Genes: PAg3_S12_assembly.RAST.CDS.2875 or PAg3_S12_assembly.RAST.CDS.2875_mRNA

154. D-galactonate transport via proton symport (periplasm)
   H+ [extracellular] + D-Galactonate [extracellular] <-> H+ [cytosol] + D-Galactonate [cytosol]
   Genes: PAg3_S12_assembly.RAST.CDS.3712 or PAg3_S12_assembly.RAST.CDS.3712_mRNA or PAg3_S12_assembly.RAST.CDS.528 or PAg3_S12_assembly.RAST.CDS.528_mRNA

155. 3-phenylpropionate transport via proton symport, reversible (periplasm)
   H+ [extracellular] + Phenylpropanoate [extracellular] <-> H+ [cytosol] + Phenylpropanoate [cytosol]
   Genes: PAg3_S12_assembly.RAST.CDS.3889 or PAg3_S12_assembly.RAST.CDS.3889_mRNA

156. Mercury (Hg+2) ABC transporter (periplasm)
   H2O [cytosol] + ATP [cytosol] + Hg2+ [cytosol] -> ADP [cytosol] + Phosphate [cytosol] + H+ [cytosol] + Hg2+ [extracellular]
   Genes: PAg3_S12_assembly.RAST.CDS.3105 or PAg3_S12_assembly.RAST.CDS.3409

157. Na+/Propionate symporter (periplasm)
   Propionate [extracellular] + Na+ [extracellular] <-> Propionate [cytosol] + Na+ [cytosol]
   Genes: PAg3_S12_assembly.RAST.CDS.134

158. L-threonine efflux transport via proton antiport (periplasm)
   H+ [extracellular] + L-Threonine [cytosol] -> H+ [cytosol] + L-Threonine [extracellular]
   Genes: PAg3_S12_assembly.RAST.CDS.1988 or PAg3_S12_assembly.RAST.CDS.1988_mRNA

159. L-homoserineserine efflux via proton symport
   H+ [extracellular] + L-Homoserine [cytosol] -> H+ [cytosol] + L-Homoserine [extracellular]
   Genes: PAg3_S12_assembly.RAST.CDS.1988 or PAg3_S12_assembly.RAST.CDS.1988_mRNA

160. Methanethiol Transport
   MTTL [extracellular] <-> MTTL [cytosol]
   Genes: unknown gene

161. H2Ot5
   H2O [extracellular] <-> H2O [cytosol]
   Genes: unknown gene

162. Tetrathionate transport in via proton symport
   H+ [extracellular] + Tetrathionate [extracellular] <-> H+ [cytosol] + Tetrathionate [cytosol]
   Genes: unknown gene

163. Methane Transport
   Methane [extracellular] <-> Methane [cytosol]
   Genes: unknown gene

164. ATP phosphohydrolase ferric ion transporting, EC 3.6.3.30, 7.2.2.e
   H2O [cytosol] + ATP [cytosol] + fe3 [extracellular] -> ADP [cytosol] + Phosphate [cytosol] + H+ [cytosol] + fe3 [cytosol]
   Genes: unknown gene

165. O2 transport via diffusion
   O2 [extracellular] -> O2 [cytosol]
   Genes: unknown gene

166. R butanediol transport
   BDOH [cytosol] <-> BDOH [extracellular]
   Genes: unknown gene

167. Methanol diffusion
   Methanol [extracellular] <-> Methanol [cytosol]
   Genes: unknown gene

168. CO2 transporter via diffusion
   CO2 [extracellular] <-> CO2 [cytosol]
   Genes: unknown gene

169. ethanol transport via diffusion (extracellular to periplasm)
   Ethanol [cytosol] <-> Ethanol [extracellular]
   Genes: unknown gene

170. acetaldehyde transport via diffusion (extracellular to periplasm)
   Acetaldehyde [cytosol] <-> Acetaldehyde [extracellular]
   Genes: unknown gene

171. nitric oxide transport via diffusion (extracellular to periplasm)
   NO [cytosol] <-> NO [extracellular]
   Genes: unknown gene

172. hydrogen transport via diffusion (extracellular to periplasm)
   H2 [cytosol] <-> H2 [extracellular]
   Genes: unknown gene

173. D-lactate transport via proton symport (periplasm)
   H+ [extracellular] + D-Lactate [extracellular] <-> H+ [cytosol] + D-Lactate [cytosol]
   Genes: unknown gene

174. (R)-Propane-1,2-diol transport via diffusion (extracellular to periplasm)
   (R)-1,2-Propanediol [cytosol] <-> (R)-1,2-Propanediol [extracellular]
   Genes: unknown gene

175. h2s transport (periplasm)
   H2S [cytosol] <-> H2S [extracellular]
   Genes: unknown gene

176. sulfite transport via diffusion (extracellular to periplasm)
   Sulfite [cytosol] -> Sulfite [extracellular]
   Genes: unknown gene

177. S-Adenosyl-L-homocysteine transporter
   S-Ribosylhomocysteine [cytosol] -> S-Ribosylhomocysteine [extracellular]
   Genes: unknown gene

178. L-alanine transport in via proton symport
   L-Alanine [extracellular] + H+ [extracellular] -> L-Alanine [cytosol] + H+ [cytosol]
   Genes: unknown gene

179. 4-Hydroxybenzoate transport via proton symport
   H+ [extracellular] + 4-Hydroxybenzoate [extracellular] <-> H+ [cytosol] + 4-Hydroxybenzoate [cytosol]
   Genes: PAg3_S12_assembly.RAST.CDS.430 or PAg3_S12_assembly.RAST.CDS.430_mRNA

180. Transport of 4 hydroxybenzoate
   H+ [extracellular] + 4-Hydroxybenzoate [cytosol] -> H+ [cytosol] + 4-Hydroxybenzoate [extracellular]
   Genes: (PAg3_S12_assembly.RAST.CDS.4548 or PAg3_S12_assembly.RAST.CDS.4548_mRNA) and (PAg3_S12_assembly.RAST.CDS.4547 or PAg3_S12_assembly.RAST.CDS.4547_mRNA)

181. Na plus Proline L symporter
   L-Proline [extracellular] + Na+ [extracellular] <-> L-Proline [cytosol] + Na+ [cytosol]
   Genes: PAg3_S12_assembly.RAST.CDS.134

182. L-proline transport in via proton symport
   H+ [extracellular] + L-Proline [extracellular] <-> H+ [cytosol] + L-Proline [cytosol]
   Genes: (PAg3_S12_assembly.RAST.CDS.1211 or PAg3_S12_assembly.RAST.CDS.1211_mRNA or PAg3_S12_assembly.RAST.CDS.1846 or PAg3_S12_assembly.RAST.CDS.1846_mRNA or PAg3_S12_assembly.RAST.CDS.1883 or PAg3_S12_assembly.RAST.CDS.1883_mRNA or PAg3_S12_assembly.RAST.CDS.3389 or PAg3_S12_assembly.RAST.CDS.3389_mRNA) or (PAg3_S12_assembly.RAST.CDS.3192 or PAg3_S12_assembly.RAST.CDS.3192_mRNA)

183. L-proline transport via diffusion (extracellular to periplasm)
   L-Proline [cytosol] -> L-Proline [extracellular]
   Genes: PAg3_S12_assembly.RAST.CDS.1211 or PAg3_S12_assembly.RAST.CDS.1211_mRNA or PAg3_S12_assembly.RAST.CDS.1846 or PAg3_S12_assembly.RAST.CDS.1846_mRNA or PAg3_S12_assembly.RAST.CDS.1883 or PAg3_S12_assembly.RAST.CDS.1883_mRNA or PAg3_S12_assembly.RAST.CDS.3389 or PAg3_S12_assembly.RAST.CDS.3389_mRNA

184. nonpolar amino acid transporting ATPase, EC 3.6.3.22
   H2O [cytosol] + ATP [cytosol] + L-Proline [extracellular] -> ADP [cytosol] + Phosphate [cytosol] + H+ [cytosol] + L-Proline [cytosol]
   Genes: PAg3_S12_assembly.RAST.CDS.3980 and PAg3_S12_assembly.RAST.CDS.3979 and PAg3_S12_assembly.RAST.CDS.3981

185. Copper transport via ABC system
   H2O [cytosol] + ATP [cytosol] + Cu2+ [extracellular] -> ADP [cytosol] + Phosphate [cytosol] + Cu2+ [cytosol] + H+ [cytosol]
   Genes: PAg3_S12_assembly.RAST.CDS.3105 or PAg3_S12_assembly.RAST.CDS.3409

186. Copper transporting ATPase, EC 3.6.3.-, 3.6.3.4, 3.A.3.-.-
   H2O [cytosol] + ATP [cytosol] + Cu2+ [cytosol] -> ADP [cytosol] + Phosphate [cytosol] + Cu2+ [extracellular] + H+ [cytosol]
   Genes: PAg3_S12_assembly.RAST.CDS.3105 or PAg3_S12_assembly.RAST.CDS.3409

187. zinc transport via ABC system, EC 3.A.1.15.-, 7.2.2.s
   H2O [cytosol] + ATP [cytosol] + Zn2+ [extracellular] -> ADP [cytosol] + Phosphate [cytosol] + Zn2+ [cytosol] + H+ [cytosol]
   Genes: (PAg3_S12_assembly.RAST.CDS.190 or PAg3_S12_assembly.RAST.CDS.190_mRNA or PAg3_S12_assembly.RAST.CDS.3132 or PAg3_S12_assembly.RAST.CDS.3132_mRNA) and (PAg3_S12_assembly.RAST.CDS.189 or PAg3_S12_assembly.RAST.CDS.189_mRNA or PAg3_S12_assembly.RAST.CDS.3134 or PAg3_S12_assembly.RAST.CDS.3134_mRNA) and (PAg3_S12_assembly.RAST.CDS.188 or PAg3_S12_assembly.RAST.CDS.188_mRNA or PAg3_S12_assembly.RAST.CDS.3133 or PAg3_S12_assembly.RAST.CDS.3133_mRNA)

188. ZN2t4
   Zn2+ [cytosol] + H+ [extracellular] + K+ [extracellular] <-> Zn2+ [extracellular] + H+ [cytosol] + K+ [cytosol]
   Genes: PAg3_S12_assembly.RAST.CDS.1896 or PAg3_S12_assembly.RAST.CDS.1896_mRNA

189. spermidine transport via ABC system, EC 3.6.3.31
   H2O [cytosol] + ATP [cytosol] + Spermidine [extracellular] -> ADP [cytosol] + Phosphate [cytosol] + H+ [cytosol] + Spermidine [cytosol]
   Genes: (PAg3_S12_assembly.RAST.CDS.2026 or PAg3_S12_assembly.RAST.CDS.2026_mRNA) and (PAg3_S12_assembly.RAST.CDS.2025 or PAg3_S12_assembly.RAST.CDS.2025_mRNA) and (PAg3_S12_assembly.RAST.CDS.2024 or PAg3_S12_assembly.RAST.CDS.2024_mRNA) and (PAg3_S12_assembly.RAST.CDS.3362 or PAg3_S12_assembly.RAST.CDS.3362_mRNA)

190. spermidine transport in via proton antiport
   H+ [extracellular] + Spermidine [cytosol] -> H+ [cytosol] + Spermidine [extracellular]
   Genes: (PAg3_S12_assembly.RAST.CDS.230 or PAg3_S12_assembly.RAST.CDS.230_mRNA) or (PAg3_S12_assembly.RAST.CDS.231 or PAg3_S12_assembly.RAST.CDS.231_mRNA)

191. ATP phosphohydrolase polar amino acid importing, EC 3.6.3.21
   H2O [cytosol] + ATP [cytosol] + L-Lysine [extracellular] -> ADP [cytosol] + Phosphate [cytosol] + L-Lysine [cytosol] + H+ [cytosol]
   Genes: (PAg3_S12_assembly.RAST.CDS.1977 or PAg3_S12_assembly.RAST.CDS.1977_mRNA or PAg3_S12_assembly.RAST.CDS.2401 or PAg3_S12_assembly.RAST.CDS.2401_mRNA) and (PAg3_S12_assembly.RAST.CDS.1980 or PAg3_S12_assembly.RAST.CDS.1980_mRNA or PAg3_S12_assembly.RAST.CDS.2404 or PAg3_S12_assembly.RAST.CDS.2404_mRNA) and (PAg3_S12_assembly.RAST.CDS.1705 or PAg3_S12_assembly.RAST.CDS.1705_mRNA or PAg3_S12_assembly.RAST.CDS.1978 or PAg3_S12_assembly.RAST.CDS.1978_mRNA or PAg3_S12_assembly.RAST.CDS.2402 or PAg3_S12_assembly.RAST.CDS.2402_mRNA) and (PAg3_S12_assembly.RAST.CDS.1979 or PAg3_S12_assembly.RAST.CDS.1979_mRNA or PAg3_S12_assembly.RAST.CDS.2403 or PAg3_S12_assembly.RAST.CDS.2403_mRNA)

192. L lysine transport out via proton antiport reversible
   L-Lysine [cytosol] + H+ [extracellular] -> L-Lysine [extracellular] + H+ [cytosol]
   Genes: (PAg3_S12_assembly.RAST.CDS.1601 or PAg3_S12_assembly.RAST.CDS.1601_mRNA or PAg3_S12_assembly.RAST.CDS.176 or PAg3_S12_assembly.RAST.CDS.176_mRNA or PAg3_S12_assembly.RAST.CDS.1800 or PAg3_S12_assembly.RAST.CDS.1800_mRNA or PAg3_S12_assembly.RAST.CDS.3316 or PAg3_S12_assembly.RAST.CDS.3316_mRNA or PAg3_S12_assembly.RAST.CDS.3507 or PAg3_S12_assembly.RAST.CDS.3507_mRNA) or (PAg3_S12_assembly.RAST.CDS.2039 or PAg3_S12_assembly.RAST.CDS.2039_mRNA)

193. L-lysine transport in via proton symport (periplasm)
   L-Lysine [extracellular] + H+ [extracellular] <-> L-Lysine [cytosol] + H+ [cytosol]
   Genes: PAg3_S12_assembly.RAST.CDS.2487 or PAg3_S12_assembly.RAST.CDS.2487_mRNA

194. thiosulfate transport via ABC system, EC 3.6.3.25, 7.3.2.d
   H2O [cytosol] + ATP [cytosol] + H2S2O3 [extracellular] -> ADP [cytosol] + Phosphate [cytosol] + H+ [cytosol] + H2S2O3 [cytosol]
   Genes: (PAg3_S12_assembly.RAST.CDS.3802 or PAg3_S12_assembly.RAST.CDS.3802_mRNA) and (PAg3_S12_assembly.RAST.CDS.3799 or PAg3_S12_assembly.RAST.CDS.3799_mRNA)

195. thiosulfate transport via diffusion (extracellular to periplasm)
   H2S2O3 [cytosol] <-> H2S2O3 [extracellular]
   Genes: unknown gene

196. cytochrome-bd oxidase (2 protons translocated)
   0.5 O2 [cytosol] + 4 H+ [cytosol] + cytochrome-bo-red [cytosol] -> H2O [cytosol] + 2 H+ [extracellular] + cytochrome-bo-ox [cytosol]
   Genes: (PAg3_S12_assembly.RAST.CDS.3164 or PAg3_S12_assembly.RAST.CDS.3164_mRNA) and (PAg3_S12_assembly.RAST.CDS.3163 or PAg3_S12_assembly.RAST.CDS.3163_mRNA) and (PAg3_S12_assembly.RAST.CDS.3161 or PAg3_S12_assembly.RAST.CDS.3161_mRNA) and (PAg3_S12_assembly.RAST.CDS.3162 or PAg3_S12_assembly.RAST.CDS.3162_mRNA)

197. cytochrome-bo reductase (ubiquinol: 2 protons)
   Ubiquinol-8 [cytosol] + cytochrome-bo-ox [cytosol] -> 2 H+ [extracellular] + Ubiquinone-8 [cytosol] + cytochrome-bo-red [cytosol]
   Genes: (PAg3_S12_assembly.RAST.CDS.3164 or PAg3_S12_assembly.RAST.CDS.3164_mRNA) and (PAg3_S12_assembly.RAST.CDS.3163 or PAg3_S12_assembly.RAST.CDS.3163_mRNA) and (PAg3_S12_assembly.RAST.CDS.3161 or PAg3_S12_assembly.RAST.CDS.3161_mRNA) and (PAg3_S12_assembly.RAST.CDS.3162 or PAg3_S12_assembly.RAST.CDS.3162_mRNA)

198. cytochrome-bd oxidase (2 protons translocated)
   0.5 O2 [cytosol] + 4 H+ [cytosol] + cytochrome-bd-red [cytosol] -> H2O [cytosol] + 2 H+ [extracellular] + cytochrome-bd-ox [cytosol]
   Genes: (PAg3_S12_assembly.RAST.CDS.2738 or PAg3_S12_assembly.RAST.CDS.2738_mRNA or PAg3_S12_assembly.RAST.CDS.2969 or PAg3_S12_assembly.RAST.CDS.2969_mRNA) and (PAg3_S12_assembly.RAST.CDS.2737 or PAg3_S12_assembly.RAST.CDS.2737_mRNA or PAg3_S12_assembly.RAST.CDS.2968 or PAg3_S12_assembly.RAST.CDS.2968_mRNA)

199. cytochrome-bd reductase (ubiquinol: 2 protons)
   Ubiquinol-8 [cytosol] + cytochrome-bd-ox [cytosol] -> 2 H+ [extracellular] + Ubiquinone-8 [cytosol] + cytochrome-bd-red [cytosol]
   Genes: (PAg3_S12_assembly.RAST.CDS.2738 or PAg3_S12_assembly.RAST.CDS.2738_mRNA or PAg3_S12_assembly.RAST.CDS.2969 or PAg3_S12_assembly.RAST.CDS.2969_mRNA) and (PAg3_S12_assembly.RAST.CDS.2737 or PAg3_S12_assembly.RAST.CDS.2737_mRNA or PAg3_S12_assembly.RAST.CDS.2968 or PAg3_S12_assembly.RAST.CDS.2968_mRNA)

200. cytochrome-bd reductase (menaquinol: 2 protons)
   Menaquinol 8 [cytosol] + cytochrome-bd-ox [cytosol] -> 2 H+ [extracellular] + Menaquinone 8 [cytosol] + cytochrome-bd-red [cytosol]
   Genes: (PAg3_S12_assembly.RAST.CDS.2738 or PAg3_S12_assembly.RAST.CDS.2738_mRNA or PAg3_S12_assembly.RAST.CDS.2969 or PAg3_S12_assembly.RAST.CDS.2969_mRNA) and (PAg3_S12_assembly.RAST.CDS.2737 or PAg3_S12_assembly.RAST.CDS.2737_mRNA or PAg3_S12_assembly.RAST.CDS.2968 or PAg3_S12_assembly.RAST.CDS.2968_mRNA)